Organism: Escherichia coli O55:H7 str. CB9615
Category: Metabolite Pathway / Metabolic
Propagated by homology from SMP0001906

Description
The pathway can start in various spots. First step in this case starts with NADH interacting with a menaquinone oxidoreductase resulting in the release of a NADH and a hydrogen Ion, at the same time in the inner membrane a menaquinone interacts with 2 electrons and 2 hydrogen ions thus releasing a menaquinol. This allows for 4 hydrogen ions to be transferred from the cytosol to the periplasmic space. The menaquinol then interacts with a dimethyl sulfoxide reductase resulting in the release of 2 hydrogen ion and 2 electrons. At the same time dimethyl sulfoxide and 2 hydrogen ions interact with the enzyme resulting in the release of a dimethyl sulfide and a water molecule, this reaction happening in the periplasmic space. The second set of reactions starts with a hydrogen interacting with a menaquinone oxidoreductase resulting in the release of two electrons being released into the inner membrane which then react with with 2 hydrogen ion and a menaquinone to produce a menaquinol. This menaquinol then reacts with a trimethylamine N-oxide reductase following the same steps as mentioned before. The third set of reactions starts with with formate interacting with a formate dehydrogenase-O resulting in a release of carbon dioxide and a hydrogen ion, this releases 2 electrons that interact with a menaquinone and two hydrogen ions. This releases a menaquinol which then reacts with a trimethylamine N-oxide reductase following the same steps as mentioned before

References
PMID 7690854, PMID 9205837, PMID 9278503, PMID 8366049, PMID 8157582

Pathway: Dimethyl Sulfoxide Electron Transfer (SMP0462119)